Cardiolipin Biosynthesis CL(14:0/16:1(9Z)/20:1(13Z)/22:1(9Z)) (PW009229)

Organism: Saccharomyces cerevisiae S288C
Source: YMDB

Metabolites:
Coenzyme A; Glycerol 3-phosphate; Pyrophosphate; LPA(16:0/0:0); Cytidine triphosphate; Palmityl-CoA; Dihydroxyacetone phosphate; Cytidine monophosphate; NADPH; NADP; hexadec-2-enoyl-CoA; palmitoyl-CoA; hydron; water; phosphate; PA(14:0/16:1(9Z)); PA(16:0/16:1(9Z)); CL(14:0/16:1(9Z)/20:1(13Z)/22:1(9Z)); 1-MLCL(0:0/16:0/16:0/16:0); 2-MLCL(16:0/16:0/16:0/0:0); CDP-DG(14:0/16:1(9Z)); CDP-DG(20:1(13Z)/22:1(9Z)); PGP(14:0/16:1(9Z)); PG(14:0/16:1(9Z)); Glycerone phosphate